Biosynthesis of secondary metabolites - Bidens hawaiensis (part 2 of 2)
KEGG pathway bhw01110
Organism: Bidens hawaiensis (Eukaryotes > Plants > Eudicots > Daisy family)
Genes are placed on KEGG's reference pathway by orthology. The organism may not use every step.
Only part of this genome's gene assignments is listed here.

Further reactions:
* L-Tyrosine <=> 3-(4-Hydroxyphenyl)pyruvate. L-Tyrosine + 2-Oxoglutarate <=> 3-(4-Hydroxyphenyl)pyruvate + L-Glutamate (R00734, EC 2.6.1.1). Catalysed by aspartate aminotransferase, chloroplastic: 143542598.
* L-Tyrosine <=> Tyramine. L-Tyrosine <=> Tyramine + CO2 (R00736, EC 4.1.1.28). Catalysed by aromatic-L-amino-acid/L-tryptophan decarboxylase: 143600992.
* Caffeyl alcohol <=> Coniferyl alcohol. Caffeyl alcohol + S-Adenosyl-L-methionine <=> Coniferyl alcohol + S-Adenosyl-L-homocysteine (R06575, EC 2.1.1.68). Catalysed by caffeic acid 3-O-methyltransferase / acetylserotonin O-methyltransferase / flavone 3'-O-methyltransferase: 143605202, 143606465, 143627344, 143633395, 143637379.
* Coniferyl alcohol <=> Guaiacyl lignin (R02596, EC 1.11.1.7). Catalysed by peroxidase: 143529161, 143529163, 143529561, 143530486, 143531348, 143531372, 143531402, 143531403, 143536048, 143536738, 143537052, 143537620, 143537724, 143537776, 143537891, 143537899, 143537924, 143537941, 143538128, 143539097, 143539715, 143540367, 143540431, 143540959, 143540977, 143540981, 143543122, 143543488, 143543699, 143544403, 143544927, 143545693, 143545694, 143545765, 143545766, 143545966, 143546496, 143546626, 143546627, 143547293, 143547390, 143548314, 143548901, 143549438, 143549442, 143551048, 143551373, 143551405, 143552180, 143552385, 143552713, 143552734, 143553029, 143556039, 143556605, 143556639, 143558101, 143559000, 143559401, 143559543, 143559991, 143561614, 143561615, 143563070, 143563220, 143563294, 143564496, 143564534, 143565809, 143565869, 143566611, 143567297, 143568390, 143568448, 143568451, 143568452, 143568453, 143569266, 143570224, 143570353, 143571243, 143571244, 143571245, 143573048, 143573320, 143573390, 143573391, 143573715, 143574274, 143574388, 143574691, 143575430, 143575431, 143575770, 143575836, 143576496, 143576748, 143577003, 143580254, 143581942, 143581945, 143581946, 143581963, 143582341, 143582610, 143583763, 143583885, 143583886, 143584145, 143584320, 143584883, 143585280, 143585444, 143585822, 143586575, 143587019, 143589230, 143589623, 143590281, 143590284, 143590291, 143590626, 143591540, 143591542, 143593242, 143593535, 143593545, 143594149, 143594421, 143594565, 143594590, 143595240, 143595360, 143595361, 143595365, 143596664, 143597113, 143598699, 143598942, 143599192, 143599895, 143601503, 143601512, 143602297, 143604209, 143604215, 143604711, 143604908, 143605323, 143606250, 143606338, 143606340, 143606629, 143606630, 143607154, 143608157, 143608935, 143611567, 143611663, 143611664, 143611665, 143611666, 143611667, 143611668, 143611675, 143611676, 143611677, 143611678, 143611679, 143611685, 143611686, 143612268, 143613909, 143615988, 143616654, 143616851, 143618527, 143618900, 143619713, 143621526, 143622700, 143623722, 143625778, 143626796, 143627028, 143627085, 143627818, 143627880, 143627934, 143627956, 143630094, 143631073, 143631457, 143631961, 143632654, 143633300, 143633326, 143634107, 143634230, 143634634, 143635062, 143635495, 143635788, 143635790, 143635791, 143635797, 143636473, 143636474, 143637000, 143637192.
* Coniferyl alcohol <=> 5-Hydroxyconiferyl alcohol. Coniferyl alcohol + NADPH + H+ + Oxygen <=> 5-Hydroxyconiferyl alcohol + NADP+ + H2O (R06573, EC 1.14.13.-). Catalysed by ferulate-5-hydroxylase: 143553514.
* Caffeic aldehyde <=> Coniferyl aldehyde. Caffeic aldehyde + S-Adenosyl-L-methionine <=> Coniferyl aldehyde + S-Adenosyl-L-homocysteine (R06574, EC 2.1.1.68). Catalysed by caffeic acid 3-O-methyltransferase / acetylserotonin O-methyltransferase / flavone 3'-O-methyltransferase: 143605202, 143606465, 143627344, 143633395, 143637379.
* 4-Coumaryl alcohol <=> p-Hydroxyphenyl lignin (R04007, EC 1.11.1.7). Catalysed by peroxidase: 143529161, 143529163, 143529561, 143530486, 143531348, 143531372, 143531402, 143531403, 143536048, 143536738, 143537052, 143537620, 143537724, 143537776, 143537891, 143537899, 143537924, 143537941, 143538128, 143539097, 143539715, 143540367, 143540431, 143540959, 143540977, 143540981, 143543122, 143543488, 143543699, 143544403, 143544927, 143545693, 143545694, 143545765, 143545766, 143545966, 143546496, 143546626, 143546627, 143547293, 143547390, 143548314, 143548901, 143549438, 143549442, 143551048, 143551373, 143551405, 143552180, 143552385, 143552713, 143552734, 143553029, 143556039, 143556605, 143556639, 143558101, 143559000, 143559401, 143559543, 143559991, 143561614, 143561615, 143563070, 143563220, 143563294, 143564496, 143564534, 143565809, 143565869, 143566611, 143567297, 143568390, 143568448, 143568451, 143568452, 143568453, 143569266, 143570224, 143570353, 143571243, 143571244, 143571245, 143573048, 143573320, 143573390, 143573391, 143573715, 143574274, 143574388, 143574691, 143575430, 143575431, 143575770, 143575836, 143576496, 143576748, 143577003, 143580254, 143581942, 143581945, 143581946, 143581963, 143582341, 143582610, 143583763, 143583885, 143583886, 143584145, 143584320, 143584883, 143585280, 143585444, 143585822, 143586575, 143587019, 143589230, 143589623, 143590281, 143590284, 143590291, 143590626, 143591540, 143591542, 143593242, 143593535, 143593545, 143594149, 143594421, 143594565, 143594590, 143595240, 143595360, 143595361, 143595365, 143596664, 143597113, 143598699, 143598942, 143599192, 143599895, 143601503, 143601512, 143602297, 143604209, 143604215, 143604711, 143604908, 143605323, 143606250, 143606338, 143606340, 143606629, 143606630, 143607154, 143608157, 143608935, 143611567, 143611663, 143611664, 143611665, 143611666, 143611667, 143611668, 143611675, 143611676, 143611677, 143611678, 143611679, 143611685, 143611686, 143612268, 143613909, 143615988, 143616654, 143616851, 143618527, 143618900, 143619713, 143621526, 143622700, 143623722, 143625778, 143626796, 143627028, 143627085, 143627818, 143627880, 143627934, 143627956, 143630094, 143631073, 143631457, 143631961, 143632654, 143633300, 143633326, 143634107, 143634230, 143634634, 143635062, 143635495, 143635788, 143635790, 143635791, 143635797, 143636473, 143636474, 143637000, 143637192.
* all-trans-Neurosporene <=> beta-Zeacarotene (R04801, EC 5.5.1.19). Catalysed by lycopene beta-cyclase: 143542821.
* Dimethylallyl diphosphate <=> Isoprene. Dimethylallyl diphosphate <=> Isoprene + Diphosphate (R08199, EC 4.2.3.27). Catalysed by isoprene synthase: 143602397.
* L-Glutamate <=> 2-Oxoglutarate. 2 L-Glutamate + NAD+ <=> L-Glutamine + 2-Oxoglutarate + NADH + H+ (R00093, EC 1.4.1.14). Catalysed by glutamate synthase (NADH): 143558868.
* 2-Oxoglutarate <=> Succinyl-CoA. 2-Oxoglutarate + CoA + NAD+ <=> Succinyl-CoA + CO2 + NADH + H+ (R08549, EC 1.2.1.105). Catalysed by 2-oxoglutarate dehydrogenase E1 component: 143569261; dihydrolipoyl dehydrogenase: 143583516.
* N-Acetyl-L-glutamate <=> N-Acetyl-L-glutamate 5-phosphate. ATP + N-Acetyl-L-glutamate <=> ADP + N-Acetyl-L-glutamate 5-phosphate (R02649, EC 2.7.2.8). Catalysed by acetylglutamate kinase: 143600136.
* 3-Phospho-D-glycerate <=> 3-Phospho-D-glyceroyl phosphate. ATP + 3-Phospho-D-glycerate <=> ADP + 3-Phospho-D-glyceroyl phosphate (R01512, EC 2.7.2.3). Catalysed by phosphoglycerate kinase: 143560679, 143568406, 143571892, 143589122, 143598272, 143615776, 143633179.
* 3-Phospho-D-glycerate <=> 3-Phosphonooxypyruvate. 3-Phospho-D-glycerate + NAD+ <=> 3-Phosphonooxypyruvate + NADH + H+ (R01513, EC 1.1.1.95). Catalysed by D-3-phosphoglycerate dehydrogenase / 2-oxoglutarate reductase: 143548117.
* O-Phospho-L-serine <=> 3-Phosphonooxypyruvate. O-Phospho-L-serine + 2-Oxoglutarate <=> 3-Phosphonooxypyruvate + L-Glutamate (R04173, EC 2.6.1.52). Catalysed by phosphoserine aminotransferase: 143573618.
* 2-(2'-Methylthio)ethylmalic acid <=> 3-(2'-Methylthio)ethylmalic acid (R08620, EC 4.2.1.170). Catalysed by 3-isopropylmalate/(R)-2-methylmalate dehydratase large subunit: 143635965.
* 4-Methylthiobutylthiohydroximate <=> 3-Methylthiopropyl-desulfoglucosinolate. 4-Methylthiobutylthiohydroximate + UDP-glucose <=> 3-Methylthiopropyl-desulfoglucosinolate + UDP (R08668, EC 2.4.1.195). Catalysed by N-hydroxythioamide S-beta-glucosyltransferase: 143558687.
* 2-Phospho-D-glycerate <=> 3-Phospho-D-glycerate (R01518, EC 5.4.2.11). Catalysed by 2,3-bisphosphoglycerate-dependent phosphoglycerate mutase: 143613009.
* ATP + Glycerol <=> ADP + sn-Glycerol 3-phosphate (R00847, EC 2.7.1.30). Catalysed by glycerol kinase: 143538367.
* ADP <=> ATP. ATP + H2O <=> ADP + Orthophosphate (R00086, EC 3.6.1.15, 3.6.1.5). Catalysed by nucleoside-triphosphatase: 143530387, 143563061; apyrase: 143617281.
* Links 1-Acylglycerol and Glycerol. 1-Acylglycerol + H2O <=> Glycerol + Fatty acid (R01351, EC 3.1.1.23). Catalysed by acylglycerol lipase: 143603457.
* Links D-Glyceraldehyde and D-Glycerate. D-Glyceraldehyde + NAD+ + H2O <=> D-Glycerate + NADH + H+ (R01752, EC 1.2.1.3). Catalysed by aldehyde dehydrogenase family 7 member A1: 143617587.
* 1,2-Diacyl-sn-glycerol <=> Phosphatidate. Phosphatidate + H2O <=> 1,2-Diacyl-sn-glycerol + Orthophosphate (R02239, EC 3.1.3.4). Catalysed by phosphatidate phosphatase LPIN: 143577887; diacylglycerol diphosphate phosphatase / phosphatidate phosphatase: 143570555.
* Phosphatidylethanolamine <=> Phosphatidate. Phosphatidylethanolamine + H2O <=> Ethanolamine + Phosphatidate (R02051, EC 3.1.4.4). Catalysed by phospholipase D1/2: 143555267, 143562265, 143562823, 143572340, 143587911, 143620840, 143625492, 143631875, 143632359; phospholipase D3/4: 143630151.
* Phosphatidylcholine <=> Phosphatidate. Phosphatidylcholine + H2O <=> Phosphatidate + Choline (R01310, EC 3.1.4.4). Catalysed by phospholipase D1/2: 143555267, 143562265, 143562823, 143572340, 143587911, 143620840, 143625492, 143631875, 143632359; phospholipase D3/4: 143630151.
* Phosphatidate <=> 1-Acyl-sn-glycerol 3-phosphate. Phosphatidate + CoA <=> 1-Acyl-sn-glycerol 3-phosphate + Acyl-CoA (R02241, EC 2.3.1.51). Catalysed by lysocardiolipin and lysophospholipid acyltransferase: 143530946, 143547887, 143602545; lysophospholipid acyltransferase: 143611939, 143619359, 143636561.
* Phosphatidylcholine <=> 1,2-Diacyl-sn-glycerol. Phosphatidylcholine + H2O <=> 1,2-Diacyl-sn-glycerol + Choline phosphate (R01312, EC 3.1.4.3). Catalysed by phospholipase C: 143530696.
* 1,2-Diacyl-sn-glycerol <=> Phosphatidate. ATP + 1,2-Diacyl-sn-glycerol <=> ADP + Phosphatidate (R02240, EC 2.7.1.107). Catalysed by diacylglycerol kinase (ATP): 143544387, 143548486.
* Links 1,2-Diacyl-sn-glycerol and Triacylglycerol. Phospholipid + 1,2-Diacyl-sn-glycerol <=> Lysophospholipid + Triacylglycerol (R05333, EC 2.3.1.158). Catalysed by phospholipid:diacylglycerol acyltransferase: 143541781, 143560988.
* Phosphatidylcholine <=> (9Z,12Z,15Z)-Octadecatrienoic acid. Phosphatidylcholine + H2O <=> 2-Acyl-sn-glycero-3-phosphocholine + (9Z,12Z,15Z)-Octadecatrienoic acid (R07860, EC 3.1.1.32). Catalysed by phospholipase A1: 143591166; phospholipase A1: 143598397.
* Phosphatidylethanolamine <=> 1,2-Diacyl-sn-glycerol. Phosphatidylethanolamine + H2O <=> 1,2-Diacyl-sn-glycerol + Ethanolamine phosphate (R02052, EC 3.1.4.3). Catalysed by phospholipase C: 143530696.
* ADP <=> ATP. ATP + NDP <=> ADP + Nucleoside triphosphate (R00331, EC 2.7.4.6). Catalysed by nucleoside-diphosphate kinase: 143555150.
* N-Methylputrescine <=> 1-Methylpyrrolinium. N-Methylputrescine + Oxygen + H+ <=> 1-Methylpyrrolinium + Hydrogen peroxide + Ammonia (R04027, EC 1.4.3.21). Catalysed by primary-amine oxidase: 143595059.
* sn-Glycerol 3-phosphate <=> Glycerone phosphate. sn-Glycerol 3-phosphate + NAD+ <=> Glycerone phosphate + NADH + H+ (R00842, EC 1.1.1.8). Catalysed by glycerol-3-phosphate dehydrogenase (NAD+): 143540944, 143583384.
* sn-Glycerol 3-phosphate <=> 1-Acyl-sn-glycerol 3-phosphate. sn-Glycerol 3-phosphate + Acyl-CoA <=> 1-Acyl-sn-glycerol 3-phosphate + CoA (R00851, EC 2.3.1.15). Catalysed by glycerol-3-phosphate acyltransferase: 143563157.
* sn-Glycerol 3-phosphate <=> 2-Acyl-sn-glycerol 3-phosphate. sn-Glycerol 3-phosphate + Acyl-CoA <=> 2-Acyl-sn-glycerol 3-phosphate + CoA (R06872, EC 2.3.1.198). Catalysed by glycerol-3-phosphate acyltransferase: 143563157.
* Indolylmethylthiohydroximate <=> Indolylmethyl-desulfoglucosinolate. Indolylmethylthiohydroximate + UDP-glucose <=> Indolylmethyl-desulfoglucosinolate + UDP (R08164, EC 2.4.1.195). Catalysed by N-hydroxythioamide S-beta-glucosyltransferase: 143558687.
* D-Fructose 6-phosphate <=> D-Fructose 1,6-bisphosphate. ATP + D-Fructose 6-phosphate <=> ADP + D-Fructose 1,6-bisphosphate (R00756, EC 2.7.1.11). Catalysed by 6-phosphofructokinase 1: 143536736, 143555214, 143576157, 143578025, 143608532, 143616454.
* D-Glyceraldehyde 3-phosphate <=> 3-Phospho-D-glyceroyl phosphate. D-Glyceraldehyde 3-phosphate + Orthophosphate + NAD+ <=> 3-Phospho-D-glyceroyl phosphate + NADH + H+ (R01061, EC 1.2.1.12). Catalysed by glyceraldehyde 3-phosphate dehydrogenase (phosphorylating): 143556025, 143582079, 143610744.
* D-Glyceraldehyde 3-phosphate + D-Fructose 6-phosphate <=> D-Erythrose 4-phosphate + D-Xylulose 5-phosphate. D-Fructose 6-phosphate + D-Glyceraldehyde 3-phosphate <=> D-Erythrose 4-phosphate + D-Xylulose 5-phosphate (R01067, EC 2.2.1.1). Catalysed by transketolase: 143595789.
* D-Glyceraldehyde 3-phosphate + Sedoheptulose 7-phosphate <=> D-Xylulose 5-phosphate + D-Ribose 5-phosphate. Sedoheptulose 7-phosphate + D-Glyceraldehyde 3-phosphate <=> D-Ribose 5-phosphate + D-Xylulose 5-phosphate (R01641, EC 2.2.1.1). Catalysed by transketolase: 143595789.
* D-Fructose 6-phosphate <=> D-Fructose 1,6-bisphosphate. D-Fructose 1,6-bisphosphate + H2O <=> D-Fructose 6-phosphate + Orthophosphate (R00762, EC 3.1.3.11). Catalysed by fructose-1,6-bisphosphatase I: 143536402, 143546506, 143552875, 143563522, 143564606, 143581791, 143608408.
* D-Fructose 6-phosphate <=> D-Fructose 1,6-bisphosphate. Diphosphate + D-Fructose 6-phosphate <=> Orthophosphate + D-Fructose 1,6-bisphosphate (R00764, EC 2.7.1.90). Catalysed by diphosphate-dependent phosphofructokinase: 143561415, 143602457, 143612528.
* 2-Oxoadipate <=> Glutaryl-CoA. 2-Oxoadipate + CoA + NAD+ <=> Glutaryl-CoA + CO2 + NADH + H+ (R01933, EC 1.2.1.-). Catalysed by dihydrolipoyl dehydrogenase: 143583516.
* L-2-Aminoadipate <=> L-2-Aminoadipate 6-semialdehyde. L-2-Aminoadipate 6-semialdehyde + NAD+ + H2O <=> L-2-Aminoadipate + NADH + H+ (R03102, EC 1.2.1.31). Catalysed by aldehyde dehydrogenase family 7 member A1: 143617587.
* L-2-Aminoadipate <=> L-2-Aminoadipate 6-semialdehyde. L-2-Aminoadipate 6-semialdehyde + NADP+ + H2O <=> L-2-Aminoadipate + NADPH + H+ (R03103, EC 1.2.1.31). Catalysed by aldehyde dehydrogenase family 7 member A1: 143617587.
* Vomilenine <=> Raucaffricine. Raucaffricine + H2O <=> Vomilenine + D-Glucose (R03703, EC 3.2.1.125). Catalysed by raucaffricine beta-D-glucosidase / vomilenine glucosyltransferase: 143541672, 143611363, 143613183, 143623708.
* Vomilenine <=> Raucaffricine. UDP-glucose + Vomilenine <=> UDP + Raucaffricine (R05882, EC 2.4.1.219). Catalysed by raucaffricine beta-D-glucosidase / vomilenine glucosyltransferase: 143541672, 143611363, 143613183, 143623708.
* Isocitrate <=> 2-Oxoglutarate. Isocitrate + NAD+ <=> 2-Oxoglutarate + CO2 + NADH + H+ (R00709, EC 1.1.1.41). Catalysed by isocitrate dehydrogenase (NAD+): 143633418.
* Isocitrate <=> Oxalosuccinate. Isocitrate + NADP+ <=> Oxalosuccinate + NADPH + H+ (R01899, EC 1.1.1.42). Catalysed by isocitrate dehydrogenase: 143575588, 143579039, 143586523, 143622339.
* Oxalosuccinate <=> 2-Oxoglutarate. Oxalosuccinate <=> 2-Oxoglutarate + CO2 (R00268, EC 1.1.1.42). Catalysed by isocitrate dehydrogenase: 143575588, 143579039, 143586523, 143622339.
* D-Glucose 1-phosphate <=> ADP-glucose. ADP-glucose + H2O <=> AMP + D-Glucose 1-phosphate (R00951, EC 3.6.1.21). Catalysed by ADP-sugar diphosphatase: 143548802, 143606597.
* alpha-D-Glucose 6-phosphate <=> beta-D-Glucose 6-phosphate (R02739, EC 5.3.1.9). Catalysed by glucose-6-phosphate isomerase: 143554947.
* beta-D-Glucose 6-phosphate <=> D-Glucono-1,5-lactone 6-phosphate. beta-D-Glucose 6-phosphate + NADP+ <=> D-Glucono-1,5-lactone 6-phosphate + NADPH + H+ (R02736, EC 1.1.1.363, 1.1.1.49). Catalysed by glucose-6-phosphate 1-dehydrogenase: 143534562.
* D-Glucono-1,5-lactone 6-phosphate <=> 6-Phospho-D-gluconate. D-Glucono-1,5-lactone 6-phosphate + H2O <=> 6-Phospho-D-gluconate (R02035, EC 3.1.1.31). Catalysed by 6-phosphogluconolactonase: 143595289, 143599688.
* 6-Phospho-D-gluconate <=> D-Ribulose 5-phosphate. 6-Phospho-D-gluconate + NADP+ <=> D-Ribulose 5-phosphate + CO2 + NADPH + H+ (R01528, EC 1.1.1.44). Catalysed by 6-phosphogluconate dehydrogenase: 143549646.
* 6-Phospho-D-gluconate <=> D-Ribulose 5-phosphate. 6-Phospho-D-gluconate + NAD+ <=> D-Ribulose 5-phosphate + CO2 + NADH + H+ (R10221, EC 1.1.1.343). Catalysed by 6-phosphogluconate dehydrogenase: 143549646.
* beta-D-Glucose 6-phosphate <=> D-Glucono-1,5-lactone 6-phosphate. beta-D-Glucose 6-phosphate + NAD+ <=> D-Glucono-1,5-lactone 6-phosphate + NADH + H+ (R10907, EC 1.1.1.363). Catalysed by glucose-6-phosphate 1-dehydrogenase: 143534562.
* alpha-D-Glucose 6-phosphate <=> beta-D-Fructose 6-phosphate (R02740, EC 5.3.1.9). Catalysed by glucose-6-phosphate isomerase: 143554947.
* alpha-D-Glucose 6-phosphate <=> D-Fructose 6-phosphate (R13199, EC 5.3.1.9). Catalysed by glucose-6-phosphate isomerase: 143554947.
* D-Glucose 6-phosphate <=> D-Glucose. ATP + D-Glucose <=> ADP + D-Glucose 6-phosphate (R00299, EC 2.7.1.1). Catalysed by hexokinase: 143616455.
* D-Gluconic acid <=> 6-Phospho-D-gluconate. ATP + D-Gluconic acid <=> ADP + 6-Phospho-D-gluconate (R01737, EC 2.7.1.12). Catalysed by gluconokinase: 143564352.
* D-Glucose 6-phosphate <=> D-Fructose 6-phosphate (R00771, EC 5.3.1.9). Catalysed by glucose-6-phosphate isomerase: 143554947.
* 1D-myo-Inositol 3-phosphate <=> myo-Inositol. 1D-myo-Inositol 3-phosphate + H2O <=> myo-Inositol + Orthophosphate (R01187, EC 3.1.3.25). Catalysed by inositol-phosphate phosphatase / L-galactose 1-phosphate phosphatase: 143601546.
* 1D-myo-Inositol 3-phosphate <=> myo-Inositol. ATP + myo-Inositol <=> ADP + 1D-myo-Inositol 3-phosphate (R07279, EC 2.7.1.64). Catalysed by 1D-myo-inositol 3-kinase: 143554901, 143563641.
* Starch <=> D-Glucose 1-phosphate. Starch + Orthophosphate <=> Amylose + D-Glucose 1-phosphate (R02111, EC 2.4.1.1). Catalysed by glycogen phosphorylase: 143532071, 143578471.
* Starch <=> Maltose + Dextrin. Starch <=> Dextrin + Maltose (R02112, EC 3.2.1.1). Catalysed by alpha-amylase: 143555306, 143601159.
* Maltodextrin <=> Maltose. Maltodextrin + H2O <=> Maltose (R11262, EC 3.2.1.1). Catalysed by alpha-amylase: 143555306, 143601159.
* Succinate <=> Succinyl-CoA. GTP + Succinate + CoA <=> GDP + Orthophosphate + Succinyl-CoA (R00432, EC 6.2.1.4). Catalysed by succinyl-CoA synthetase beta subunit: 143595805, 143600193.
* Succinate <=> Succinyl-CoA. ITP + Succinate + CoA <=> IDP + Orthophosphate + Succinyl-CoA (R00727, EC 6.2.1.4). Catalysed by succinyl-CoA synthetase beta subunit: 143595805, 143600193.
* Succinate <=> Fumarate. Quinone + Succinate <=> Hydroquinone + Fumarate (R02164, EC 1.3.5.1). Catalysed by succinate dehydrogenase (ubiquinone) cytochrome b560 subunit: 143600016.
* Kaempferol <=> Kaempferol-3-O-galactoside. Kaempferol + UDP-alpha-D-galactose <=> Kaempferol-3-O-galactoside + UDP (R06808, EC 2.4.1.234). Catalysed by kaempferol 3-O-beta-D-galactosyltransferase: 143555940, 143585549, 143598352, 143613493.
* cis-3,4-Leucopelargonidin <=> Afzelechin. cis-3,4-Leucopelargonidin + NADPH + H+ <=> Afzelechin + NADP+ + H2O (R06615, EC 1.17.1.3). Catalysed by leucoanthocyanidin reductase: 143610554.
* Aminofructose 6-phosphate <=> Iminoerythrose 4-phosphate. Aminofructose 6-phosphate + D-Ribose 5-phosphate <=> Iminoerythrose 4-phosphate + Sedoheptulose 7-phosphate (R06590, EC 2.2.1.1). Catalysed by transketolase: 143595789.
* Cadaverine <=> 5-Aminopentanal. Cadaverine + H2O + Oxygen <=> 5-Aminopentanal + Ammonia + Hydrogen peroxide (R06740, EC 1.4.3.21). Catalysed by primary-amine oxidase: 143595059.
* AMP <=> ADP. ADP + H2O <=> AMP + Orthophosphate (R00122, EC 3.6.1.5). Catalysed by apyrase: 143617281.
* AMP <=> ADP. ATP + AMP <=> 2 ADP (R00127, EC 2.7.4.3). Catalysed by adenylate kinase: 143529853.
* AMP <=> IMP. AMP + H2O <=> IMP + Ammonia (R00181, EC 3.5.4.6). Catalysed by AMP deaminase: 143591763.
* IMP <=> 1-(5'-Phosphoribosyl)-5-formamido-4-imidazolecarboxamide. IMP + H2O <=> 1-(5'-Phosphoribosyl)-5-formamido-4-imidazolecarboxamide (R01127, EC 3.5.4.10). Catalysed by phosphoribosylaminoimidazolecarboxamide formyltransferase / IMP cyclohydrolase: 143627445.
* Xanthosine 5'-phosphate <=> Xanthosine. Xanthosine 5'-phosphate + H2O <=> Xanthosine + Orthophosphate (R02719, EC 3.1.3.5). Catalysed by 5'/3'-nucleotidase: 143529202.
* L-Asparagine <=> L-Aspartate. ATP + L-Aspartate + L-Glutamine + H2O <=> AMP + Diphosphate + L-Asparagine + L-Glutamate (R00578, EC 6.3.5.4). Catalysed by asparagine synthase (glutamine-hydrolysing): 143554889.
* N-Acetylornithine <=> L-Ornithine. N-Acetylornithine + H2O <=> Acetate + L-Ornithine (R00669, EC 3.5.1.14, 3.5.1.16). Catalysed by acetylornithine deacetylase: 143591418; aminoacylase: 143615575.
* (S)-Lactate <=> Pyruvate. (S)-Lactate + NAD+ <=> Pyruvate + NADH + H+ (R00703, EC 1.1.1.27). Catalysed by L-lactate dehydrogenase: 143557641, 143634282.
* Ethanol <=> Acetaldehyde. Ethanol + NADP+ <=> Acetaldehyde + NADPH + H+ (R00746, EC 1.1.1.2). Catalysed by alcohol dehydrogenase (NADP+): 143564508, 143598520, 143600196, 143617055, 143617576.
* Ethanol <=> Acetaldehyde. Ethanol + NAD+ <=> Acetaldehyde + NADH + H+ (R00754, EC 1.1.1.1). Catalysed by alcohol dehydrogenase: 143540636, 143619266; alcohol dehydrogenase class-P: 143532595, 143555694.
* Butanoyl-CoA <=> Crotonoyl-CoA. Butanoyl-CoA + FAD <=> FADH2 + Crotonoyl-CoA (R01175, EC 1.3.3.6). Catalysed by acyl-CoA oxidase: 143596285, 143617073, 143620552.
* L-Asparagine <=> 3-Cyano-L-alanine. L-Asparagine <=> 3-Cyano-L-alanine + H2O (R01267, EC 3.5.5.4, 4.2.1.65). Catalysed by beta-cyano-L-alanine hydratase/nitrilase: 143614364.
* beta-D-Glucose <=> beta-D-Glucose 6-phosphate. ATP + beta-D-Glucose <=> ADP + beta-D-Glucose 6-phosphate (R01600, EC 2.7.1.1). Catalysed by hexokinase: 143616455.
* alpha-D-Glucose <=> alpha-D-Glucose 6-phosphate. ATP + alpha-D-Glucose <=> ADP + alpha-D-Glucose 6-phosphate (R01786, EC 2.7.1.1). Catalysed by hexokinase: 143616455.
* Prunasin <=> Mandelonitrile. Prunasin + H2O <=> Mandelonitrile + D-Glucose (R02558, EC 3.2.1.21). Catalysed by beta-glucosidase: 143541214, 143589849; beta-glucosidase: 143548492, 143557507, 143569128; beta-glucosidase: 143531832, 143540029, 143588390.
* Long-chain alcohol <=> Wax ester. Long-chain acyl-CoA + Long-chain alcohol <=> CoA + Wax ester (R13459, EC 2.3.1.75). Catalysed by long-chain-alcohol O-fatty-acyltransferase: 143597283.
* Prunasin <=> Amygdalin. Prunasin + D-Glucose <=> Amygdalin + H2O (R02985, EC 3.2.1.21). Catalysed by beta-glucosidase: 143541214, 143589849; beta-glucosidase: 143548492, 143557507, 143569128; beta-glucosidase: 143531832, 143540029, 143588390.
* (S)-3-Hydroxybutanoyl-CoA <=> Crotonoyl-CoA. (S)-3-Hydroxybutanoyl-CoA <=> Crotonoyl-CoA + H2O (R03026, EC 4.2.1.17). Catalysed by enoyl-CoA hydratase: 143573218.
* Links (S)-2-Methylbutanoyl-CoA and CoA. (S)-2-Methylbutanoyl-CoA + Enzyme N6-(dihydrolipoyl)lysine <=> CoA + [Dihydrolipoyllysine-residue (2-methylpropanoyl)transferase] S-(2-methylbutanoyl)dihydrolipoyllysine (R03174, EC 2.3.1.168). Catalysed by 2-oxoisovalerate dehydrogenase E2 component (dihydrolipoyl transacylase): 143560756.
* 5'-Phosphoribosyl-N-formylglycinamide <=> 2-(Formamido)-N1-(5'-phosphoribosyl)acetamidine. ATP + 5'-Phosphoribosyl-N-formylglycinamide + L-Glutamine + H2O <=> ADP + Orthophosphate + 2-(Formamido)-N1-(5'-phosphoribosyl)acetamidine + L-Glutamate (R04463, EC 6.3.5.3). Catalysed by phosphoribosylformylglycinamidine synthase: 143555696.
* 2-(Formamido)-N1-(5'-phosphoribosyl)acetamidine <=> Aminoimidazole ribotide. ATP + 2-(Formamido)-N1-(5'-phosphoribosyl)acetamidine <=> ADP + Orthophosphate + Aminoimidazole ribotide (R04208, EC 6.3.3.1). Catalysed by phosphoribosylformylglycinamidine cyclo-ligase: 143540081.
* 1-(5-Phospho-D-ribosyl)-5-amino-4-imidazolecarboxylate <=> 1-(5'-Phosphoribosyl)-5-amino-4-(N-succinocarboxamide)-imidazole. ATP + 1-(5-Phospho-D-ribosyl)-5-amino-4-imidazolecarboxylate + L-Aspartate <=> ADP + Orthophosphate + 1-(5'-Phosphoribosyl)-5-amino-4-(N-succinocarboxamide)-imidazole (R04591, EC 6.3.2.6). Catalysed by phosphoribosylaminoimidazole-succinocarboxamide synthase: 143610976.
* 1-(5'-Phosphoribosyl)-5-amino-4-(N-succinocarboxamide)-imidazole <=> 1-(5'-Phosphoribosyl)-5-amino-4-imidazolecarboxamide. 1-(5'-Phosphoribosyl)-5-amino-4-(N-succinocarboxamide)-imidazole <=> Fumarate + 1-(5'-Phosphoribosyl)-5-amino-4-imidazolecarboxamide (R04559, EC 4.3.2.2). Catalysed by adenylosuccinate lyase: 143550365.
* 1-(5'-Phosphoribosyl)-5-amino-4-imidazolecarboxamide <=> 1-(5'-Phosphoribosyl)-5-formamido-4-imidazolecarboxamide. 10-Formyltetrahydrofolate + 1-(5'-Phosphoribosyl)-5-amino-4-imidazolecarboxamide <=> Tetrahydrofolate + 1-(5'-Phosphoribosyl)-5-formamido-4-imidazolecarboxamide (R04560, EC 2.1.2.3). Catalysed by phosphoribosylaminoimidazolecarboxamide formyltransferase / IMP cyclohydrolase: 143627445.
* (2S,3S)-3-Hydroxy-2-methylbutanoyl-CoA <=> 2-Methylbut-2-enoyl-CoA. (2S,3S)-3-Hydroxy-2-methylbutanoyl-CoA <=> 2-Methylbut-2-enoyl-CoA + H2O (R04204, EC 4.2.1.17). Catalysed by enoyl-CoA hydratase: 143573218.
* Divinyl chlorophyllide a <=> Chlorophyllide. Divinyl chlorophyllide a + NADPH + H+ <=> Chlorophyllide + NADP+ (R06272, EC 1.3.1.75). Catalysed by divinyl chlorophyllide a 8-vinyl-reductase: 143555262.
* Protochlorophyllide <=> Divinylprotochlorophyllide. Divinylprotochlorophyllide + NADPH + H+ <=> Protochlorophyllide + NADP+ (R06896, EC 1.3.1.75). Catalysed by divinyl chlorophyllide a 8-vinyl-reductase: 143555262.
* Pheophorbide a <=> Red chlorophyll catabolite. Pheophorbide a + 2 Reduced ferredoxin + 2 H+ + Oxygen <=> Red chlorophyll catabolite + 2 Oxidized ferredoxin (R08921, EC 1.14.15.17). Catalysed by pheophorbide a oxygenase: 143577653.
* Leucocyanidin <=> Taxifolin. Leucocyanidin + NADP+ <=> Taxifolin + NADPH + H+ (R03636, EC 1.1.1.219). Catalysed by bifunctional dihydroflavonol 4-reductase/flavanone 4-reductase: 143551253.
* Leucocyanidin <=> (+)-Catechin. Leucocyanidin + NADPH + H+ <=> (+)-Catechin + NADP+ + H2O (R06532, EC 1.17.1.3). Catalysed by leucoanthocyanidin reductase: 143610554.
* Leucodelphinidin <=> Dihydromyricetin. Leucodelphinidin + NADP+ <=> Dihydromyricetin + NADPH + H+ (R05038, EC 1.1.1.219). Catalysed by bifunctional dihydroflavonol 4-reductase/flavanone 4-reductase: 143551253.
* Leucodelphinidin <=> (+)-Gallocatechin. Leucodelphinidin + NADPH + H+ <=> (+)-Gallocatechin + NADP+ + H2O (R06533, EC 1.17.1.3). Catalysed by leucoanthocyanidin reductase: 143610554.
* (2E,6E)-Farnesol <=> trans,trans-Farnesyl phosphate. (2E,6E)-Farnesol + CTP <=> trans,trans-Farnesyl phosphate + CDP (R09849, EC 2.7.1.216). Catalysed by farnesol kinase: 143553300.
* (+)-Secoisolariciresinol <=> (-)-Lariciresinol. (+)-Secoisolariciresinol + NADP+ <=> (-)-Lariciresinol + NADPH + H+ (R10228, EC 1.23.1.4). Catalysed by pinoresinol/lariciresinol reductase: 143635267.
* (-)-Lariciresinol <=> (-)-Pinoresinol. (-)-Lariciresinol + NADP+ <=> (-)-Pinoresinol + NADPH + H+ (R10227, EC 1.23.1.3). Catalysed by pinoresinol/lariciresinol reductase: 143635267.
* Very-long-chain (3R)-3-hydroxyacyl-CoA <=> Very-long-chain 3-oxoacyl-CoA. Very-long-chain (3R)-3-hydroxyacyl-CoA + NADP+ <=> Very-long-chain 3-oxoacyl-CoA + NADPH + H+ (R10826, EC 1.1.1.330). Catalysed by 17beta-estradiol 17-dehydrogenase / very-long-chain 3-oxoacyl-CoA reductase: 143566107.
* Very-long-chain (3R)-3-hydroxyacyl-CoA <=> Very-long-chain trans-2,3-dehydroacyl-CoA. Very-long-chain (3R)-3-hydroxyacyl-CoA <=> Very-long-chain trans-2,3-dehydroacyl-CoA + H2O (R10827, EC 4.2.1.134). Catalysed by very-long-chain (3R)-3-hydroxyacyl-CoA dehydratase: 143619756, 143634521.
* UDP-glucose <=> D-Glucose 1-phosphate. UDP-glucose + H2O <=> UMP + D-Glucose 1-phosphate (R00287, EC 3.6.1.9). Catalysed by ectonucleotide pyrophosphatase/phosphodiesterase family member 1/3: 143578046.
* UDP-glucose <=> Amylose. UDP-glucose + Amylose <=> UDP + Amylose (R00292, EC 2.4.1.242). Catalysed by granule-bound starch synthase: 143555973.
* D-Fructose <=> D-Fructose 6-phosphate. ATP + D-Fructose <=> ADP + D-Fructose 6-phosphate (R00760, EC 2.7.1.1, 2.7.1.4). Catalysed by hexokinase: 143616455; fructokinase: 143568176, 143600489, 143626670, 143631765.
* UDP-glucose <=> Sucrose 6'-phosphate. UDP-glucose + D-Fructose 6-phosphate <=> UDP + Sucrose 6'-phosphate (R00766, EC 2.4.1.14). Catalysed by sucrose-phosphate synthase: 143544175, 143571384, 143579860, 143626944.
* Sucrose <=> UDP-glucose. UDP-glucose + D-Fructose <=> UDP + Sucrose (R00806, EC 2.4.1.13). Catalysed by sucrose synthase: 143538587, 143569653, 143571272, 143594340, 143617973.
* UDP-glucose <=> alpha,alpha'-Trehalose 6-phosphate. UDP-glucose + alpha-D-Glucose 6-phosphate <=> UDP + alpha,alpha'-Trehalose 6-phosphate (R02737, EC 2.4.1.15). Catalysed by trehalose 6-phosphate synthase/phosphatase: 143534075, 143539408, 143591409, 143615801, 143629994, 143634840.
* alpha,alpha'-Trehalose 6-phosphate <=> alpha,alpha-Trehalose. alpha,alpha'-Trehalose 6-phosphate + H2O <=> alpha,alpha-Trehalose + Orthophosphate (R02778, EC 3.1.3.12). Catalysed by trehalose 6-phosphate phosphatase: 143537382, 143571544, 143579194, 143617676, 143619377, 143623133, 143632178; trehalose 6-phosphate synthase/phosphatase: 143534075, 143539408, 143591409, 143615801, 143629994, 143634840.
* (S)-3-Methyl-2-oxopentanoic acid + Enzyme N6-(lipoyl)lysine <=> [Dihydrolipoyllysine-residue (2-methylpropanoyl)transferase] S-(2-methylbutanoyl)dihydrolipoyllysine + CO2 (R04225, EC 1.2.4.4). Catalysed by 2-oxoisovalerate dehydrogenase E1 component subunit alpha: 143536619, 143555457, 143557772, 143575517, 143604619; 2-oxoisovalerate dehydrogenase E1 component subunit beta: 143564063.
* Enzyme N6-(dihydrolipoyl)lysine + NAD+ <=> Enzyme N6-(lipoyl)lysine + NADH + H+ (R07618, EC 1.8.1.4). Catalysed by dihydrolipoyl dehydrogenase: 143583516.

Other genes on the map:
* 143626238: pyruvate, phosphate dikinase, chloroplastic-like [K01006; EC 2.7.9.1]
* 143578358: N-carbamoylputrescine amidase-like [K12251; EC 3.5.1.53]

Modules complete in this genome:
* Lysine biosynthesis, DAP aminotransferase pathway, aspartate => lysine (M00527)
* Jasmonic acid biosynthesis (M00113)
* Cysteine biosynthesis, serine => cysteine (M00021)
* Shikimate pathway, phosphoenolpyruvate + erythrose-4P => chorismate (M00022)
* Tryptophan biosynthesis, chorismate => tryptophan (M00023)
* Ethylene biosynthesis, methionine => ethylene (M00368)
* C10-C20 isoprenoid biosynthesis, plants (M00366)
* Histidine biosynthesis, PRPP => histidine (M00026)
* Flavanone biosynthesis, phenylalanine => naringenin (M00137)
* Flavonoid biosynthesis, naringenin => pelargonidin (M00138)
* Monolignol biosynthesis, phenylalanine/tyrosine => monolignol (M00039)
* Glyoxylate cycle (M00012)
* Heme biosynthesis, plants and bacteria, glutamate => heme (M00121)
* C5 isoprenoid biosynthesis, mevalonate pathway (M00095)
* C5 isoprenoid biosynthesis, non-mevalonate pathway (M00096)
* Phytosterol biosynthesis, squalene 2,3-epoxide => campesterol/sitosterol (M00917)
* Phylloquinone biosynthesis, chorismate (+ phytyl-PP) => phylloquinol (M00932)
* Zeaxanthin biosynthesis, lycopene => beta-carotene => zeaxanthin (M01045)
